AGORA 1.03 Bacteroides ovatus SD CC 2a: Lipopolysaccharide biosynthesis
Organism: Bacteroides ovatus SD CC 2a
11 reactions and 12 genes.

reaction | equation | compartment | EC | gene rule | PMID
KDOPSr: 3-deoxy-D-manno-octulosonic-acid 8-phosphate synthease, reversible | D-Arabinose 5-phosphate + H2O + Phosphoenolpyruvate <-> 3-Deoxy-D-manno-octulosonate 8-phosphate + phosphate | cytosol | - | 702444.3.peg.4249 | -
KDOPP: 3-deoxy-manno-octulosonate-8-phosphatase | H2O + 3-Deoxy-D-manno-octulosonate 8-phosphate -> 3-Deoxy-D-manno-2-octulosonate + phosphate | cytosol | 3.1.3.45 | 702444.3.peg.1840 | -
KDOCT2: 3-deoxy-manno-octulosonate cytidylyltransferase | CTP + 3-Deoxy-D-manno-2-octulosonate -> CMP-3-deoxy-D-manno-octulosonate + Diphosphate | cytosol | 2.7.7.38 | 702444.3.peg.2541 | -
CDOSKT: 3-deoxy-D-manno-octulosonic acid transferase | CMP-3-deoxy-D-manno-octulosonate + KDO-lipid IV(A) <-> CMP + H+ + KDO(2)-lipid IV(A) | cytosol | - | 702444.3.peg.953 | -
EDTXS1: Endotoxin Synthesis (lauroyl transferase) | Dodecanoyl-ACP (n-C12:0ACP) + KDO(2)-lipid IV(A) -> acyl carrier protein + KDO(2)-lipid IV(A) with laurate | cytosol | 2.3.1.241 | 702444.3.peg.3906 | -
MOAT: 3-deoxy-D-manno-octulosonic acid transferase | CMP-3-deoxy-D-manno-octulosonate + 2,3,23-Tetrakis(beta-hydroxymyristoyl)-D-glucosaminyl-1,6-beta-D-glucosamine 1,4-bisphosphate -> CMP + H+ + KDO-lipid IV(A) | cytosol | 2.4.99.12 | 702444.3.peg.953 | -
TDPDRRr: dTDP-4-dehydrorhamnose reductase, reversible | dTDP-4-dehydro-6-deoxy-L-mannose(2-) + H+ + NADPH <-> dTDP-L-rhamnose + NADP+ | cytosol | - | (702444.3.peg.1803 and 702444.3.peg.2929) or 702444.3.peg.2518 | -
U23GAAT: UDP-3-O-(3-hydroxymyristoyl)glucosamine acyltransferase | (R)-3-Hydroxytetradecanoyl-[acyl-carrier protein] + UDP-3-O-(3-hydroxytetradecanoyl)-D-glucosamine -> acyl carrier protein + H+ + UDP-2,3-bis(3-hydroxytetradecanoyl)glucosamine | cytosol | 2.3.1.191 | 702444.3.peg.3305 | -
LPADSS: Lipid A disaccaride synthase | 2,3-Bis(3-hydroxytetradecanoyl)-beta-D-glucosaminyl 1-phosphate + UDP-2,3-bis(3-hydroxytetradecanoyl)glucosamine -> H+ + Lipid A Disaccharide + UDP | cytosol | 2.4.1.182 | 702444.3.peg.2764 | -
TDSK: Tetraacyldisaccharide 4kinase | ATP + Lipid A Disaccharide -> ADP + H+ + 2,3,23-Tetrakis(beta-hydroxymyristoyl)-D-glucosaminyl-1,6-beta-D-glucosamine 1,4-bisphosphate | cytosol | 2.7.1.130 | 702444.3.peg.4342 | -
USHD: UDP-sugar hydrolase | H2O + UDP-2,3-bis(3-hydroxytetradecanoyl)glucosamine -> 2 H+ + 2,3-Bis(3-hydroxytetradecanoyl)-beta-D-glucosaminyl 1-phosphate + UMP | cytosol | 3.6.1.54 | 702444.3.peg.2061 | -

Genes: 702444.3.peg.953, 702444.3.peg.3906, 702444.3.peg.2541, 702444.3.peg.1840, 702444.3.peg.4249, 702444.3.peg.2764, 702444.3.peg.1803, 702444.3.peg.2929, 702444.3.peg.2518, 702444.3.peg.4342, 702444.3.peg.3305, 702444.3.peg.2061